SRR9220350.asm1 (Gibbons-Lab/2021_microbiome_course_data): Methionine Metabolism
Organism: an organism or community that the file does not name
30 reactions and 27 genes.
The model file names no subsystems; reactions are grouped by the subsystem or pathway that their identifiers have in BiGG, VMH, KEGG or MetaCyc, so a group may be only a fragment of its pathway.

1. Acireductone dioxygenase, EC 1.13.11.54
   1,2-Dihydroxy-5-(methylthio)pent-1-en-3-one + O2 => 4-Methylthio-2-oxobutanoate + Formate + H+  (cytosol)
   Rhea 24504, 24505; KEGG R07364; MetaNetX MNXR95227

2. Methionine transaminase, EC 2.6.1.5, 2.6.1.57
   4-Methylthio-2-oxobutanoate + L-Glutamate <=> 2-Oxoglutarate + H+ + L-Methionine  (cytosol)
   Genes: k141_168_47 or k141_190_20
   Rhea 25796, 25797; KEGG R07396; MetaNetX MNXR95923

3. Methionine adenosyltransferase, EC 2.5.1.6
   ATP + H2O + L-Methionine => S-Adenosyl-L-methionine + Phosphate + Diphosphate  (cytosol)
   Genes: k141_143_91
   Rhea 21080, 21081; KEGG R00177; MetaNetX MNXR101407

4. Cytosine 5 methyltransferase, EC 2.1.1.37
   S-Adenosyl-L-methionine + Cytosine <=> 5-Methylcytosine + S-Adenosyl-L-homocysteine + H+  (cytosol)
   Genes: k141_88_6
   MetaNetX MNXR97062

5. S-adenosylhomocysteine nucleosidase, EC 3.2.2.9
   S-Adenosyl-L-homocysteine + H2O => Adenine + S-Ribosyl-L-homocysteine  (cytosol)
   Genes: k141_227_42 or k141_227_43
   Rhea 17805, 17806; KEGG R00194; MetaNetX MNXR95625

6. S-ribosylhomocysteine cleavage enzyme, EC 4.4.1.21
   S-Ribosyl-L-homocysteine => 4,5-dihydroxy-2,3-pentanedione + L-Homocysteine  (cytosol)
   Genes: k141_102_57
   Rhea 17753, 17754; KEGG R01291; MetaNetX MNXR104026

7. Autoinducer-2 kinase
   ATP + 4,5-dihydroxy-2,3-pentanedione => ADP + (4S)-4-hydroxy-5-phosphonooxypentane-2,3-dione + H+  (cytosol)
   Genes: k141_99_2

8. Phospho-AI-2 isomerase
   (4S)-4-hydroxy-5-phosphonooxypentane-2,3-dione => 3-hydroxy-5-phosphonooxypentane-2,4-dione  (cytosol)
   Genes: k141_99_9

9. 3-hydroxy-2,4-pentadione 5-phosphate thiolase
   Coenzyme A + 3-hydroxy-5-phosphonooxypentane-2,4-dione => Acetyl-CoA + Dihydroxyacetone phosphate  (cytosol)
   Genes: k141_99_8

10. Homoserine O trans acetylase, EC 2.3.1.31
   Acetyl-CoA + L-Homoserine => O Acetyl L homoserine + Coenzyme A  (cytosol)
   Genes: k141_168_3 or k141_46_59
   Rhea 13701, 13702; KEGG R01776; MetaNetX MNXR100736

11. O acetylhomoserine  thiol  lyase, EC 2.5.1.49
   O Acetyl L homoserine + Methanethiol => Acetate + H+ + L-Methionine  (cytosol)
   Genes: k141_54_4
   Rhea 10048, 10049; KEGG R00651; MetaNetX MNXR95634

12. Metb1 (rev), EC 2.5.1.48
   O Acetyl L homoserine + L-Cysteine <=> Acetate + L-Cystathionine + H+  (cytosol)
   Genes: k141_147_29
   Rhea 30931, 30932; KEGG R03217; MetaNetX MNXR95637

13. Cystathionine g lyase, EC 4.4.1.1
   L-Cystathionine + H2O => 2-Oxobutanoate + L-Cysteine + Ammonium  (cytosol)
   Genes: k141_147_29 or k141_46_59
   Rhea 14005, 14006; KEGG R01001; MetaNetX MNXR97012

14. O-succinylhomoserine lyase (L-cysteine), EC 2.5.1.48
   L-Cysteine + O-Succinyl-L-homoserine => L-Cystathionine + H+ + Succinate  (cytosol)
   Genes: k141_147_29
   Rhea 20397, 20398; KEGG R03260; MetaNetX MNXR104380

15. Cystathionine b-lyase, EC 4.4.1.8
   L-Cystathionine + H2O => L-Homocysteine + Ammonium + Pyruvate  (cytosol)
   Genes: k141_147_29 or k141_42_45 or k141_46_59 or k141_51_93
   Rhea 13965, 13966; KEGG R01286; MetaNetX MNXR96469

16. Adenosylhomocysteinase, EC 3.3.1.1
   S-Adenosyl-L-homocysteine + H2O <=> Adenosine + L-Homocysteine  (cytosol)
   Genes: k141_227_43
   Rhea 21708, 21709; KEGG R00192; MetaNetX MNXR95492

17. Cystathionine beta synthase, EC 4.2.1.22
   L-Homocysteine + L-Serine => L-Cystathionine + H2O  (cytosol)
   Genes: k141_54_4
   Rhea 10112, 10113; KEGG R01290; MetaNetX MNXR97019

18. Homocysteine S-methyltransferase, EC 2.1.1.10
   S-Adenosyl-L-methionine + L-Homocysteine => S-Adenosyl-L-homocysteine + H+ + L-Methionine  (cytosol)
   Genes: k141_168_9 or k141_35_56
   Rhea 21820, 21821; KEGG R00650; MetaNetX MNXR100577

19. Methionine g lyase, EC 4.4.1.11
   H2O + L-Methionine => 2-Oxobutanoate + Methanethiol + Ammonium  (cytosol)
   Genes: k141_147_29
   Rhea 23800, 23801; KEGG R00654; MetaNetX MNXR101474

20. MS_1
   L-Homocysteine + 5 Methyltetrahydropteroyltri L glutamate C25H36N8O12 <=> Tetrahydropteroyltri L glutamate C24H34N8O12 + L-Methionine  (cytosol)
   Genes: k141_146_72

21. Homocysteine Methyltransferase, EC 2.1.1.10
   L-Homocysteine + S-Methyl-L-methionine => H+ + 2 L-Methionine  (cytosol)
   Rhea 26337, 26338; KEGG R11063; MetaNetX MNXR100578

22. Methionine synthase, EC 2.1.1.13
   5-Methyltetrahydrofolate + L-Homocysteine => H+ + L-Methionine + 5,6,7,8-Tetrahydrofolate  (cytosol)
   Genes: k141_140_15 or k141_168_9 or (k141_140_15 and k141_168_9)
   Rhea 11172, 11173; KEGG R00946; MetaNetX MNXR101481

23. 5 methyltetrahydropteroyltriglutamate homocysteine S methyltransferase, EC 2.1.1.14
   L-Homocysteine + 5 Methyltetrahydropteroyltri L glutamate C25H36N8O12 => Tetrahydropteroyltri L glutamate C24H34N8O12 + L-Methionine  (cytosol)
   Genes: k141_140_15
   Rhea 21196, 21197; KEGG R04405; MetaNetX MNXR101555

24. O succinylhomoserine lyase  H2S, EC 2.5.1.-, 2.5.1.48
   Hydrogen sulfide + O-Succinyl-L-homoserine <=> L-Homocysteine + Succinate + H+  (cytosol)
   Genes: k141_147_29 or k141_46_59
   Rhea 27826, 27827; KEGG R01288; MetaNetX MNXR104382

25. O-succinylhomoserine lyase (H2S), EC 2.5.1.-, 2.5.1.48
   Hydrogen sulfide + O-Succinyl-L-homoserine <=> H+ + L-Homocysteine + Succinate  (cytosol)
   Genes: k141_147_29 or k141_46_59
   Rhea 27826, 27827; KEGG R01288; MetaNetX MNXR104382

26. O acetylhomoserine  thiol  lyase, EC 2.5.1.49
   O Acetyl L homoserine + Hydrogen sulfide => Acetate + H+ + L-Homocysteine  (cytosol)
   Genes: k141_147_29 or k141_46_59
   Rhea 27822, 27823; KEGG R01287; MetaNetX MNXR95631

27. Homoserine O-succinyltransferase, EC 2.3.1.46
   L-Homoserine + Succinyl-CoA => Coenzyme A + O-Succinyl-L-homoserine  (cytosol)
   Genes: k141_168_3
   Rhea 22008, 22009; KEGG R01777; MetaNetX MNXR100741

28. O succinylhomoserine lyase  elimination   reversible, EC 2.5.1.48, 4.2.99.9
   H2O + O-Succinyl-L-homoserine => 2-Oxobutanoate + H+ + Ammonium + Succinate  (cytosol)
   Genes: k141_147_29
   KEGG R00999; MetaNetX MNXR104384

29. L-methionine-S-oxide reductase, EC 1.8.4.13, 1.8.4.14
   L-Methionine Sulfoxide + Reduced thioredoxin => H2O + L-Methionine + Oxidized thioredoxin  (cytosol)
   Genes: k141_220_90 or (k141_146_104 and k141_212_46) or (k141_146_104 and k141_220_90) or (k141_146_104 and k141_88_131) or (k141_170_17 and k141_212_46) or (k141_170_17 and k141_220_90) or (k141_170_17 and k141_88_131) or (k141_220_90 and k141_44_117) or (k141_44_117 and k141_88_131)
   KEGG R02025; MetaNetX MNXR101484

30. L-methionine-R-sulfoxide reductase, EC 1.8.4.14
   L-methionine-R-sulfoxide + Reduced thioredoxin => H2O + L-Methionine + Oxidized thioredoxin  (cytosol)
   Genes: k141_130_107 or k141_146_104 or k141_170_17 or k141_220_90 or (k141_130_107 and k141_146_104) or (k141_130_107 and k141_170_17) or (k141_146_104 and k141_220_90) or (k141_146_104 and k141_88_131) or (k141_170_17 and k141_220_90) or (k141_170_17 and k141_88_131) or (k141_220_90 and k141_44_117) or (k141_44_117 and k141_88_131)
   KEGG R07608; MetaNetX MNXR138594